Citric Acid Cycle in an organism or community that the file does not name
Subsystem of bin_64_operams (gzampieri/coco_paper), a genome-scale metabolic model of an organism or community that the file does not name. It holds 6 reactions and 9 genes.
The model file names no subsystems; reactions are grouped by the subsystem or pathway that their identifiers have in BiGG, VMH, KEGG or MetaCyc, so a group may be only a fragment of its pathway.

1. Aconitase (ACONT), EC 4.2.1.3
   Citrate <=> Isocitrate  (cytosol)
   Genes: bin_64_operams__5_34 and bin_64_operams__5_35

2. Isocitrate dehydrogenase (NADP) (ICDHyr), EC 1.1.1.42
   Isocitrate + NADP+ <=> 2-Oxoglutarate + CO2 + NADPH  (cytosol)
   Genes: bin_64_operams__7_5

3. 2-Oxogluterate dehydrogenase (AKGDH), EC 2.3.1.61
   2-Oxoglutarate + CoA + NAD+ => CO2 + NADH + Succinyl-CoA  (cytosol)
   Genes: bin_64_operams__102_2 or bin_64_operams__5_1 or bin_64_operams__77_4

4. Ferredoxin oxidoreductase (OOR2)
   2-Oxoglutarate + CoA + Ferredoxin (oxidized form 4:2) => CO2 + H+ + Succinyl-CoA + Ferredoxin (reduced form 4:2)  (cytosol)
   Genes: bin_64_operams__21_9

5. Fumarase (FUM), EC 4.2.1.2
   Fumarate + H2O <=> L-Malate  (cytosol)
   Genes: bin_64_operams__12_15 and bin_64_operams__78_5

6. Fumarate reductase (FRD3), EC 1.3.99.1
   2-Demethylmenaquinol 8 + Fumarate => 2-Demethylmenaquinone 8 + Succinate  (cytosol)